# Nucleotide metabolism - Zymomonas mobilis subsp. mobilis CP4 = NRRL B-14023
KEGG pathway zmi01232
Organism: Zymomonas mobilis subsp. mobilis CP4 = NRRL B-14023 (Prokaryotes > Bacteria > Alphaproteobacteria > Zymomonas)
Genes are placed on KEGG's reference pathway by orthology. The organism may not use every step.
Class: Pathway map

Guanine ribonucleotide biosynthesis, IMP => GDP,GTP (module M00050, partly present)
1. IMP => Xanthosine 5'-phosphate. IMP + NAD+ + H2O <=> Xanthosine 5'-phosphate + NADH + H+ (R01130, EC 1.1.1.205). Catalysed by IMP dehydrogenase: ZCP4_0030.
2. Xanthosine 5'-phosphate => GMP. ATP + Xanthosine 5'-phosphate + Ammonia <=> AMP + Diphosphate + GMP (R01230, EC 6.3.5.2). Catalysed by GMP synthase (glutamine-hydrolysing): ZCP4_0072, ZCP4_1326. Alternatively: ATP + Xanthosine 5'-phosphate + L-Glutamine + H2O <=> AMP + Diphosphate + GMP + L-Glutamate (R01231, EC 6.3.5.2). Catalysed by GMP synthase (glutamine-hydrolysing): ZCP4_0072, ZCP4_1326.
3. GMP <=> GDP. ATP + GMP <=> ADP + GDP (R00332, EC 2.7.4.8). Catalysed by guanylate kinase: ZCP4_0843.
4. GDP <=> GTP. Reaction R00330. No gene is listed for this step.

Deoxyribonucleotide biosynthesis, ADP/GDP/CDP/UDP => dATP/dGTP/dCTP/dUTP (module M00053, partly present)
1. ADP => dADP. dADP + Thioredoxin disulfide + H2O <=> Thioredoxin + ADP (R02017, EC 1.17.4.1). Catalysed by ribonucleoside-diphosphate reductase alpha chain: ZCP4_0284; ribonucleoside-diphosphate reductase beta chain: ZCP4_0834.
2. dADP <=> dATP. Reaction R01137. No gene is listed for this step.
3. New starting compound: GDP => dGDP. dGDP + Thioredoxin disulfide + H2O <=> GDP + Thioredoxin (R02019, EC 1.17.4.1). Catalysed by ribonucleoside-diphosphate reductase alpha chain: ZCP4_0284; ribonucleoside-diphosphate reductase beta chain: ZCP4_0834.
4. dGDP <=> dGTP. Reaction R01857. No gene is listed for this step.
5. New starting compound: CDP => dCDP. dCDP + Thioredoxin disulfide + H2O <=> Thioredoxin + CDP (R02024, EC 1.17.4.1). Catalysed by ribonucleoside-diphosphate reductase alpha chain: ZCP4_0284; ribonucleoside-diphosphate reductase beta chain: ZCP4_0834.
6. dCDP <=> dCTP. Reaction R02326. No gene is listed for this step.
7. New starting compound: UDP <=> dUDP. dUDP + Thioredoxin disulfide + H2O <=> Thioredoxin + UDP (R02018, EC 1.17.4.1). Catalysed by ribonucleoside-diphosphate reductase alpha chain: ZCP4_0284; ribonucleoside-diphosphate reductase beta chain: ZCP4_0834.
8. dUDP <=> dUTP. Reaction R02331. No gene is listed for this step.

Pyrimidine deoxyribonucleotide biosynthesis, UDP => dTTP (module M00938, partly present)
1. UDP <=> dUDP. Reaction R02018 (ZCP4_0284, ZCP4_0834), as in step 7 of module M00053.
2. dUDP <=> dUTP. Reaction R02331. No gene is listed for this step.
3. dUTP => dUMP. dUTP + H2O <=> dUMP + Diphosphate (R02100, EC 3.6.1.23). Catalysed by dUTP diphosphatase: ZCP4_0142.
4. dUMP => dTMP. dUMP + 5,10-Methylenetetrahydrofolate <=> Dihydrofolate + dTMP (R02101, EC 2.1.1.45). Catalysed by thymidylate synthase: ZCP4_1413.
5. dTMP => dTDP. ATP + dTMP <=> ADP + dTDP (R02094, EC 2.7.4.9). Catalysed by dTMP kinase: ZCP4_0236.
6. dTDP <=> dTTP. Reaction R02093. No gene is listed for this step.

Adenine ribonucleotide degradation, AMP => Urate (module M00958, partly present)
1. AMP => IMP. Reaction R00181. No gene is listed for this step.
2. IMP => Inosine. IMP + H2O <=> Inosine + Orthophosphate (R01126, EC 3.1.3.5). Catalysed by 5'/3'-nucleotidase: ZCP4_0331.
3. From the substrate of step 1: AMP => Adenosine. AMP + H2O <=> Adenosine + Orthophosphate (R00183, EC 3.1.3.5). Catalysed by 5'/3'-nucleotidase: ZCP4_0331.
4. Adenosine => Inosine. Adenosine + H2O <=> Inosine + Ammonia (R01560, EC 3.5.4.4). Catalysed by adenosine deaminase: ZCP4_0637; purine-nucleoside/S-methyl-5'-thioadenosine phosphorylase / adenosine deaminase: ZCP4_1440.
5. Inosine <=> Hypoxanthine. Inosine + Orthophosphate <=> Hypoxanthine + alpha-D-Ribose 1-phosphate (R01863, EC 2.4.2.1). Catalysed by purine-nucleoside/S-methyl-5'-thioadenosine phosphorylase / adenosine deaminase: ZCP4_1440.
6. Hypoxanthine => Xanthine. Reaction R01768 or R01769. No gene is listed for this step.
7. Xanthine => Urate. Reaction R02103 or R02107. No gene is listed for this step.

Adenine ribonucleotide biosynthesis, IMP => ADP,ATP (module M00049, partly present)
1. IMP => N6-(1,2-Dicarboxyethyl)-AMP. GTP + IMP + L-Aspartate <=> GDP + Orthophosphate + N6-(1,2-Dicarboxyethyl)-AMP (R01135, EC 6.3.4.4). Catalysed by adenylosuccinate synthase: ZCP4_1475.
2. N6-(1,2-Dicarboxyethyl)-AMP => AMP. N6-(1,2-Dicarboxyethyl)-AMP <=> Fumarate + AMP (R01083, EC 4.3.2.2). Catalysed by adenylosuccinate lyase: ZCP4_0630.
3. AMP <=> ADP. ATP + AMP <=> 2 ADP (R00127, EC 2.7.4.3). Catalysed by adenylate kinase: ZCP4_0743.
4. ADP <=> ATP. Reaction R00331. No gene is listed for this step.

Pyrimidine ribonucleotide biosynthesis, UMP => UDP/UTP,CDP/CTP (module M00052, partly present)
1. UMP <=> UDP. ATP + UMP <=> ADP + UDP (R00158, EC 2.7.4.22). Catalysed by uridylate kinase: ZCP4_0177.
2. UDP <=> UTP. Reaction R00156. No gene is listed for this step.
3. UTP => CTP. ATP + UTP + Ammonia <=> ADP + Orthophosphate + CTP (R00571, EC 6.3.4.2). Catalysed by CTP synthase: ZCP4_0818. Alternatively: ATP + UTP + L-Glutamine + H2O <=> ADP + Orthophosphate + CTP + L-Glutamate (R00573, EC 6.3.4.2). Catalysed by CTP synthase: ZCP4_0818.
4. CTP <=> CDP. Reaction R00570. No gene is listed for this step.

Guanine ribonucleotide degradation, GMP => Urate (module M00959, partly present)
1. GMP => Guanosine. GMP + H2O <=> Guanosine + Orthophosphate (R01227, EC 3.1.3.5). Catalysed by 5'/3'-nucleotidase: ZCP4_0331.
2. Guanosine <=> Guanine. Guanosine + Orthophosphate <=> Guanine + alpha-D-Ribose 1-phosphate (R02147, EC 2.4.2.1). Catalysed by purine-nucleoside/S-methyl-5'-thioadenosine phosphorylase / adenosine deaminase: ZCP4_1440.
3. Guanine => Xanthine. Guanine + H2O <=> Xanthine + Ammonia (R01676, EC 3.5.4.3). Catalysed by guanine deaminase: ZCP4_0376.
4. Xanthine => Urate. Reaction R02103 or R02107. No gene is listed for this step.

Further reactions
Adenine => Hypoxanthine. Adenine + H2O <=> Hypoxanthine + Ammonia (R01244, EC 3.5.4.2). Catalysed by adenine deaminase: ZCP4_0345.
dGTP => Deoxyguanosine. dGTP + H2O <=> Deoxyguanosine + Triphosphate (R01856, EC 3.1.5.1). Catalysed by dGTPase: ZCP4_0468, ZCP4_1661.
dGMP => Deoxyguanosine. dGMP + H2O <=> Deoxyguanosine + Orthophosphate (R01968, EC 3.1.3.5). Catalysed by 5'/3'-nucleotidase: ZCP4_0331.
dGMP <=> dGDP. ATP + dGMP <=> ADP + dGDP (R02090, EC 2.7.4.8). Catalysed by guanylate kinase: ZCP4_0843.
UMP => Uridine. UMP + H2O <=> Uridine + Orthophosphate (R00963, EC 3.1.3.5). Catalysed by 5'/3'-nucleotidase: ZCP4_0331.
CMP => Cytidine. CMP + H2O <=> Cytidine + Orthophosphate (R00511, EC 3.1.3.5). Catalysed by 5'/3'-nucleotidase: ZCP4_0331.
CMP <=> CDP. ATP + CMP <=> ADP + CDP (R00512, EC 2.7.4.25). Catalysed by CMP/dCMP kinase: ZCP4_1378.
Cytidine => Uridine. Cytidine + H2O <=> Uridine + Ammonia (R01878, EC 3.5.4.5). Catalysed by cytidine deaminase: ZCP4_0447.
dUMP => dUDP. ATP + dUMP <=> ADP + dUDP (R02098, EC 2.7.4.9). Catalysed by dTMP kinase: ZCP4_0236.
dUMP => Deoxyuridine. dUMP + H2O <=> Deoxyuridine + Orthophosphate (R02102, EC 3.1.3.5). Catalysed by 5'/3'-nucleotidase: ZCP4_0331.
Deoxyuridine => dUMP. ATP + Deoxyuridine <=> ADP + dUMP (R02099, EC 2.7.1.21). Catalysed by thymidine kinase: ZCP4_0726.
dCMP => Deoxycytidine. dCMP + H2O <=> Deoxycytidine + Orthophosphate (R01664, EC 3.1.3.5). Catalysed by 5'/3'-nucleotidase: ZCP4_0331.
dCMP <=> dCDP. ATP + dCMP <=> ADP + dCDP (R01665, EC 2.7.4.25). Catalysed by CMP/dCMP kinase: ZCP4_1378.
Deoxycytidine => Deoxyuridine. Deoxycytidine + H2O <=> Deoxyuridine + Ammonia (R02485, EC 3.5.4.5). Catalysed by cytidine deaminase: ZCP4_0447.
dCTP => dUTP. dCTP + H2O <=> dUTP + Ammonia (R02325, EC 3.5.4.13). Catalysed by dCTP deaminase: ZCP4_0448.
dTMP => Thymidine. dTMP + H2O <=> Thymidine + Orthophosphate (R01569, EC 3.1.3.5). Catalysed by 5'/3'-nucleotidase: ZCP4_0331.
Thymidine => dTMP. ATP + Thymidine <=> ADP + dTMP (R01567, EC 2.7.1.21). Catalysed by thymidine kinase: ZCP4_0726.
dTTP => dTMP. dTTP + H2O <=> dTMP + Diphosphate (R11323, EC 3.6.1.9, 3.6.1.-). Catalysed by nucleoside triphosphate diphosphatase: ZCP4_0231; nucleoside triphosphate pyrophosphatase: ZCP4_0305, ZCP4_1178.
Adenosine <=> Adenine. Adenosine + Orthophosphate <=> Adenine + alpha-D-Ribose 1-phosphate (R01561, EC 2.4.2.1). Catalysed by purine-nucleoside/S-methyl-5'-thioadenosine phosphorylase / adenosine deaminase: ZCP4_1440.
Xanthosine 5'-phosphate => Xanthosine. Xanthosine 5'-phosphate + H2O <=> Xanthosine + Orthophosphate (R02719, EC 3.1.3.5). Catalysed by 5'/3'-nucleotidase: ZCP4_0331.
ATP => AMP. ATP + H2O <=> AMP + Diphosphate (R00087, EC 3.6.1.9). Catalysed by nucleoside triphosphate diphosphatase: ZCP4_0231.
ATP => dATP. ATP + Formate <=> dATP + CO2 + H2O (R11634, EC 1.1.98.6). Catalysed by ribonucleoside-triphosphate reductase (formate): ZCP4_0294.
GTP => GMP. GTP + H2O <=> GMP + Diphosphate (R00426, EC 3.6.1.9). Catalysed by nucleoside triphosphate diphosphatase: ZCP4_0231.
GTP => dGTP. GTP + Formate <=> dGTP + CO2 + H2O (R11633, EC 1.1.98.6). Catalysed by ribonucleoside-triphosphate reductase (formate): ZCP4_0294.
UTP => UMP. UTP + H2O <=> UMP + Diphosphate (R00662, EC 3.6.1.9, 3.6.1.-). Catalysed by nucleoside triphosphate diphosphatase: ZCP4_0231; nucleoside triphosphate pyrophosphatase: ZCP4_0305, ZCP4_1178.
UTP => dUTP. UTP + Formate <=> dUTP + CO2 + H2O (R11635, EC 1.1.98.6). Catalysed by ribonucleoside-triphosphate reductase (formate): ZCP4_0294.
CTP => CMP. CTP + H2O <=> CMP + Diphosphate (R00515, EC 3.6.1.9, 3.6.1.-). Catalysed by nucleoside triphosphate diphosphatase: ZCP4_0231; nucleoside triphosphate pyrophosphatase: ZCP4_0305, ZCP4_1178.
CTP => dCTP. CTP + Formate <=> dCTP + CO2 + H2O (R11636, EC 1.1.98.6). Catalysed by ribonucleoside-triphosphate reductase (formate): ZCP4_0294.
XTP => Xanthosine 5'-phosphate. XTP + H2O <=> Xanthosine 5'-phosphate + Diphosphate (R02720, EC 3.6.1.66). Catalysed by XTP/dITP diphosphohydrolase: ZCP4_1204.
dITP => 2'-Deoxyinosine 5'-phosphate. dITP + H2O <=> 2'-Deoxyinosine 5'-phosphate + Diphosphate (R03531, EC 3.6.1.66). Catalysed by XTP/dITP diphosphohydrolase: ZCP4_1204.
2'-Deoxyinosine 5'-phosphate => Deoxyinosine. 2'-Deoxyinosine 5'-phosphate + H2O <=> Deoxyinosine + Orthophosphate (R12958, EC 3.1.3.5). Catalysed by 5'/3'-nucleotidase: ZCP4_0331.
dAMP <=> dADP. ATP + dAMP <=> ADP + dADP (R01547, EC 2.7.4.3). Catalysed by adenylate kinase: ZCP4_0743.
dAMP => Deoxyadenosine. dAMP + H2O <=> Deoxyadenosine + Orthophosphate (R02088, EC 3.1.3.5). Catalysed by 5'/3'-nucleotidase: ZCP4_0331.
Deoxyadenosine => Deoxyinosine. Deoxyadenosine + H2O <=> Deoxyinosine + Ammonia (R02556, EC 3.5.4.4). Catalysed by adenosine deaminase: ZCP4_0637.
